AGORA2 Streptococcus agalactiae STIR CD 28: Fatty acid biosynthesis
Organism: Streptococcus agalactiae STIR CD 28
3 reactions and 1 gene.

reaction | equation | compartment | EC | gene rule | PMID
HOPC4OR: 3-Hydroxy-OPC4-CoA :NAD+ Oxidoreductase | 3-Hydroxy-OPC4-CoA + NAD+ <-> 3-Oxo-OPC4-CoA + H+ + NADH | cytosol | - | SAG0132_RS116815 | -
HOPC6OR: 3-Hydroxy-OPC6-CoA:NAD+ Oxidoreductase | 3-Hydroxy-OPC6-CoA + NAD+ <-> 3-Oxo-OPC6-CoA + H+ + NADH | cytosol | - | SAG0132_RS116815 | -
HOPC8OR: 3-Hydroxy-OPC8-CoA:NAD+ Oxidoreductase | 3-Hydroxy-OPC8-CoA + NAD+ <-> 3-Oxo-OPC8-CoA + H+ + NADH | cytosol | - | SAG0132_RS116815 | -